One subsystem of Gut microbiome atlas model msp_0438, a genome-scale metabolic model of Bacteroides sp. UBA7116 & UBA7052 (metagenomic species pangenome msp_0438): 4 reactions.
The model file names no subsystems; reactions are grouped by the subsystem or pathway that their identifiers have in BiGG, VMH, KEGG or MetaCyc, so a group may be only a fragment of its pathway.

reaction | equation | compartment | EC | gene rule | PMID
L-Phenylalanine:2-oxoglutarate aminotransferase | 2-Oxoglutarate + L-Phenylalanine <=> L-Glutamate + Phenylpyruvate | cytosol | 2.6.1.1, 2.6.1.1, 2.6.1.9, 2.6.1.5, 2.6.1.57, 2.6.1.58, 2.6.1.9 | - | -
N-Benzoylglycine amidohydrolase | H2O + Hippurate <=> Glycine + Benzoate | cytosol | 3.5.1.32 | - | -
S-Adenosyl-L-methionine:caffeoyl-CoA 3-O-methyltransferase | S-Adenosyl-L-methionine + Caffeoyl-CoA => S-Adenosyl-homocysteine + H+ + Feruloyl-CoA | cytosol | 2.1.1.104 | - | -
Phenylacetate:CoA ligase | ATP + CoA + PACT => PPi + AMP + Phenylacetyl-CoA | cytosol | 6.2.1.30 | - | -

Subsystem: Phenylalanine metabolism